Phenylalanine metabolism in Eubacterium hallii DSM 3353
Subsystem of AGORA 1.03 Eubacterium hallii DSM 3353, a genome-scale metabolic model of Eubacterium hallii DSM 3353. It holds 13 reactions and 19 genes.

1. 3-deoxy-D-arabino-heptulosonate 7-phosphate synthetase, EC 2.5.1.54
   D-Erythrose 4-phosphate + Water + Phosphoenolpyruvate -> 2-Dehydro-3-deoxy-D-arabino-heptonate 7-phosphate + hydrogenphosphate  (cytosol)
   Genes: 411469.3.peg.492

2. 3-dehydroquinate synthase, EC 4.2.3.4
   2-Dehydro-3-deoxy-D-arabino-heptonate 7-phosphate -> 3-Dehydroquinate + hydrogenphosphate  (cytosol)
   Genes: 411469.3.peg.1698

3. 3-dehydroquinate dehydratase, irreversible, EC 4.2.1.10
   3-Dehydroquinate -> 3-Dehydroshikimate + Water  (cytosol)
   Genes: 411469.3.peg.1370

4. shikimate dehydrogenase, EC 1.1.1.25, 1.1.1.282
   3-Dehydroshikimate + proton + Nicotinamide adenine dinucleotide phosphate - reduced <-> Nicotinamide adenine dinucleotide phosphate + Shikimate  (cytosol)
   Genes: 411469.3.peg.1369 or 411469.3.peg.2624 or 411469.3.peg.591 or 411469.3.peg.595

5. shikimate kinase, EC 2.7.1.71
   ATP + Shikimate -> ADP + proton + Shikimate 5-phosphate  (cytosol)
   Genes: 411469.3.peg.1368 or 411469.3.peg.219

6. 3-phosphoshikimate 1-carboxyvinyltransferase, EC 2.5.1.19
   Phosphoenolpyruvate + Shikimate 5-phosphate <-> 5-O-(1-Carboxyvinyl)-3-phosphoshikimate + hydrogenphosphate  (cytosol)
   Genes: 411469.3.peg.2726

7. chorismate synthase, EC 4.2.3.5
   5-O-(1-Carboxyvinyl)-3-phosphoshikimate -> chorismate + hydrogenphosphate  (cytosol)
   Genes: 411469.3.peg.1476

8. chorismate mutase, EC 5.4.99.5
   chorismate -> Prephenate  (cytosol)
   Genes: 411469.3.peg.1333

9. L-arogenate:2-oxoglutarate aminotransferase
   L-Arogenate + Oxaloacetate <-> L-aspartate(1-) + Prephenate  (cytosol)
   Genes: 411469.3.peg.1031 or 411469.3.peg.1652 or 411469.3.peg.1653 or 411469.3.peg.1806 or 411469.3.peg.1971 or 411469.3.peg.742 or 411469.3.peg.997

10. prephenate dehydratase, EC 4.2.1.51, 4.2.1.91
   proton + Prephenate -> carbon dioxide + Water + keto-phenylpyruvate  (cytosol)
   Genes: 411469.3.peg.1333

11. indolepyruvate ferredoxin oxidoreductase (phenylpyvurate)
   Coenzyme A + Oxidized ferredoxin + proton + keto-phenylpyruvate <-> carbon dioxide + Reduced ferredoxin + phenylacetyl-CoA(4-)  (cytosol)

12. phenylacetate-CoA ligase
   ATP + Coenzyme A + phenylacetate <-> AMP + phenylacetyl-CoA(4-) + Diphosphate  (cytosol)

13. Phenylalanine Transaminase, EC 2.6.1.1, 2.6.1.5, 2.6.1.57
   2-Oxoglutarate + L-phenylalanine <-> L-glutamate(1-) + keto-phenylpyruvate  (cytosol)
   Genes: 411469.3.peg.1806